# Butanoate metabolism - Achromobacter sp. 77
KEGG pathway acho00650
Organism: Achromobacter sp. 77 (Prokaryotes > Bacteria > Betaproteobacteria > Achromobacter)
The steps and any description are KEGG's general ones. This genome's genes are matched to them by orthology.
Only part of this genome's gene assignments is listed here.
Class: Metabolism > Carbohydrate metabolism

GABA (gamma-Aminobutyrate) shunt (module M00027, partly present):
(1) L-Glutamate => 4-Aminobutanoate. Reaction R00261.
(2) 4-Aminobutanoate <=> Succinate semialdehyde. 4-Aminobutanoate + 2-Oxoglutarate <=> Succinate semialdehyde + L-Glutamate (R01648, EC 2.6.1.19). Catalysed by 4-aminobutyrate aminotransferase: H4P35_17285.
(3) Succinate semialdehyde => Succinate. Succinate semialdehyde + NAD+ + H2O <=> Succinate + NADH + H+ (R00713, EC 1.2.1.16). Catalysed by succinate-semialdehyde dehydrogenase / glutarate-semialdehyde dehydrogenase: H4P35_13480, H4P35_17290, H4P35_26625. Alternatively: Succinate semialdehyde + NADP+ + H2O <=> Succinate + NADPH + H+ (R00714, EC 1.2.1.16, 1.2.1.79). Catalysed by succinate-semialdehyde dehydrogenase / glutarate-semialdehyde dehydrogenase: H4P35_13480, H4P35_17290, H4P35_26625.

Ketone body biosynthesis, acetyl-CoA => acetoacetate/3-hydroxybutyrate/acetone (module M00088, partly present):
(1) Acetyl-CoA <=> Acetoacetyl-CoA. 2 Acetyl-CoA <=> CoA + Acetoacetyl-CoA (R00238, EC 2.3.1.16, 2.3.1.9). Catalysed by acetyl-CoA C-acetyltransferase: H4P35_00480, H4P35_14700, H4P35_17150, H4P35_17450.
(2) Acetoacetyl-CoA + Acetyl-CoA => (S)-3-Hydroxy-3-methylglutaryl-CoA. Reaction R01978.
(3) (S)-3-Hydroxy-3-methylglutaryl-CoA => Acetoacetate + Acetyl-CoA. (S)-3-Hydroxy-3-methylglutaryl-CoA <=> Acetyl-CoA + Acetoacetate (R01360, EC 4.1.3.4). Catalysed by hydroxymethylglutaryl-CoA lyase: H4P35_02980, H4P35_05165, H4P35_18465, H4P35_23820, H4P35_25315.
(4) Acetoacetate <=> (R)-3-Hydroxybutanoate. (R)-3-Hydroxybutanoate + NAD+ <=> Acetoacetate + NADH + H+ (R01361, EC 1.1.1.30). Catalysed by 3-hydroxybutyrate dehydrogenase: H4P35_05000.
(5) From the product of step 3: Acetoacetate => Acetone. Reaction R01366.

Further reactions:
- Acetoacetate <=> Acetoacetyl-CoA. Succinyl-CoA + Acetoacetate <=> Succinate + Acetoacetyl-CoA (R00410, EC 2.8.3.5). Catalysed by 3-oxoacid CoA-transferase subunit A: H4P35_06195; 3-oxoacid CoA-transferase subunit B: H4P35_06200.
- Succinate <=> Fumarate. Quinone + Succinate <=> Hydroquinone + Fumarate (R02164, EC 1.3.5.1). Catalysed by succinate dehydrogenase flavoprotein subunit: H4P35_06365; succinate dehydrogenase iron-sulfur subunit: H4P35_06370; succinate dehydrogenase cytochrome b subunit: sdhC (H4P35_06355); succinate dehydrogenase membrane anchor subunit: sdhD (H4P35_06360); succinate dehydrogenase flavoprotein subunit: H4P35_21975; succinate dehydrogenase iron-sulfur subunit: H4P35_21960.
- (R)-Malate <=> Pyruvate. (R)-Malate + NAD+ <=> Pyruvate + CO2 + NADH + H+ (R00215, EC 1.1.1.83). Catalysed by tartrate dehydrogenase/decarboxylase / D-malate dehydrogenase: H4P35_08440, H4P35_20935.
- Pyruvate => (S)-2-Acetolactate. (S)-2-Acetolactate + CO2 <=> 2 Pyruvate (R00226, EC 2.2.1.6). Catalysed by acetolactate synthase I/II/III large subunit: ilvB (H4P35_00270), H4P35_03560, H4P35_05015, H4P35_10220, H4P35_11885, H4P35_20130, H4P35_20210; acetolactate synthase I/III small subunit: ilvN (H4P35_05020).
- (R)-Acetoin <=> (R,R)-Butane-2,3-diol. (R,R)-Butane-2,3-diol + NAD+ <=> (R)-Acetoin + NADH + H+ (R02946, EC 1.1.1.4). Catalysed by alcohol / (R,R)-butanediol / aldehyde dehydrogenase: H4P35_19180.
- Butanoyl-CoA => Crotonoyl-CoA. Butanoyl-CoA + FAD <=> FADH2 + Crotonoyl-CoA (R01175, EC 1.3.8.1). Catalysed by butyryl-CoA dehydrogenase: H4P35_12090.
- Crotonoyl-CoA => Butanoyl-CoA. Butanoyl-CoA + NAD+ <=> Crotonoyl-CoA + NADH + H+ (R01171, EC 1.3.1.44). Catalysed by enoyl-[acyl-carrier protein] reductase / trans-2-enoyl-CoA reductase (NAD+): H4P35_12360.
- Crotonoyl-CoA <=> (S)-3-Hydroxybutanoyl-CoA. (S)-3-Hydroxybutanoyl-CoA <=> Crotonoyl-CoA + H2O (R03026, EC 4.2.1.150, 4.2.1.17). Catalysed by enoyl-CoA hydratase: H4P35_01805; short-chain-enoyl-CoA hydratase: H4P35_18475; 3-hydroxyacyl-CoA dehydrogenase / enoyl-CoA hydratase / 3-hydroxybutyryl-CoA epimerase: H4P35_17455.
- (S)-3-Hydroxybutanoyl-CoA <=> Acetoacetyl-CoA. (S)-3-Hydroxybutanoyl-CoA + NAD+ <=> Acetoacetyl-CoA + NADH + H+ (R01975, EC 1.1.1.35). Catalysed by 3-hydroxyacyl-CoA dehydrogenase / enoyl-CoA hydratase / 3-hydroxybutyryl-CoA epimerase: H4P35_17455; 3-hydroxyacyl-CoA dehydrogenase: H4P35_14695, H4P35_17465.
- (S)-3-Hydroxybutanoyl-CoA <=> Acetoacetyl-CoA. (S)-3-Hydroxybutanoyl-CoA + NADP+ <=> Acetoacetyl-CoA + NADPH + H+ (R01976, EC 1.1.1.157). Catalysed by 3-hydroxybutyryl-CoA dehydrogenase: H4P35_01975, H4P35_09850, H4P35_24645.
- (S)-3-Hydroxybutanoyl-CoA <=> (R)-3-Hydroxybutanoyl-CoA (R03276, EC 5.1.2.3). Catalysed by 3-hydroxyacyl-CoA dehydrogenase / enoyl-CoA hydratase / 3-hydroxybutyryl-CoA epimerase: H4P35_17455.
- (R)-3-Hydroxybutanoyl-CoA <=> Acetoacetyl-CoA. (R)-3-Hydroxybutanoyl-CoA + NADP+ <=> Acetoacetyl-CoA + NADPH + H+ (R01977, EC 1.1.1.36). Catalysed by acetoacetyl-CoA reductase: H4P35_05415, H4P35_06540, phbB (H4P35_23240).
- (R)-3-Hydroxybutanoyl-CoA <=> Poly-beta-hydroxybutyrate. n (R)-3-Hydroxybutanoyl-CoA <=> Poly-beta-hydroxybutyrate + n CoA (R04254, EC 2.3.1.304). Catalysed by poly[(R)-3-hydroxyalkanoate] polymerase subunit PhaC: phaC (H4P35_06535), H4P35_13320.
- Poly-beta-hydroxybutyrate <=> (R)-3-((R)-3-Hydroxybutanoyloxy)butanoate. Poly-beta-hydroxybutyrate + H2O <=> Poly[(R)-3-hydroxybutanoate]x + (R)-3-((R)-3-Hydroxybutanoyloxy)butanoate (R05118, EC 3.1.1.75). Catalysed by poly(3-hydroxybutyrate) depolymerase: H4P35_05835.
- 2-Hydroxyglutarate <=> 2-Hydroxyglutaryl-CoA. Acetyl-CoA + 2-Hydroxyglutarate <=> Acetate + 2-Hydroxyglutaryl-CoA (R04000, EC 2.8.3.12). Catalysed by glutaconate CoA-transferase, subunit A: H4P35_17590; glutaconate CoA-transferase, subunit B: H4P35_17585.
- Succinyl-CoA <=> Succinate. Succinyl-CoA + Acetate <=> Acetyl-CoA + Succinate (R10343, EC 2.8.3.18). Catalysed by succinyl-CoA:acetate CoA-transferase: H4P35_19595.
